1603886.0 (lanl/friendlyNets): Fatty acid biosynthesis
Organism: Bifidobacterium lemurum
10 reactions and 6 genes.
The model file names no subsystems; reactions are grouped by the subsystem or pathway that their identifiers have in BiGG, VMH, KEGG or MetaCyc, so a group may be only a fragment of its pathway.

- R-3-hydroxypalmitoyl-acyl-carrierprotein- + NADP <-> 3-oxohexadecanoyl-acp + NADPH in the cytosol. (3R)-3-Hydroxypalmitoyl-[acyl-carrier-protein]:NADP+ oxidoreductase (EC 1.1.1.100, 2.3.1.85, 2.3.1.86), encoded by QOL33597.1.
- D-3-Hydroxydodecanoyl-[acp] + NADP <-> 3-oxododecanoyl-acp + NADPH in the cytosol. (3R)-3-Hydroxydodecanoyl-[acyl-carrier-protein]:NADP+ oxidoreductase (EC 1.1.1.100, 2.3.1.85, 2.3.1.86), encoded by QOL33597.1.
- (R)-3-Hydroxydecanoyl-[acyl-carrier protein] + NADP <-> 3-oxodecanoyl-acp + NADPH + H+ in the cytosol. (3R)-3-Hydroxydecanoyl-[acyl-carrier-protein]:NADP+ oxidoreductase (EC 1.1.1.100, 2.3.1.85, 2.3.1.86), encoded by QOL33597.1.
- D-3-Hydroxyhexanoyl-[acp] + NADP <-> 3-Oxohexanoyl-[acp] + NADPH in the cytosol. (3R)-3-Hydroxyhexanoyl-[acyl-carrier-protein]:NADP+ oxidoreductase (EC 1.1.1.100, 2.3.1.85, 2.3.1.86), encoded by QOL33597.1.
- (R)-3-Hydroxybutanoyl-[acyl-carrier protein] + NADP <-> Acetoacetyl-ACP + NADPH in the cytosol. (3R)-3-Hydroxybutanoyl-[acyl-carrier protein]:NADP+ oxidoreductase (EC 1.1.1.100, 2.3.1.85, 2.3.1.86), encoded by QOL33597.1.
- ATP + CoA + Palmitate -> Palmitoyl-CoA + PPi + AMP + H+ in the cytosol. Palmitate:CoA ligase (AMP-forming) (EC 6.2.1.3), encoded by QOL34743.1 or QOL33940.1 or QOL34089.1 or QOL33944.1.
- HMA + NADP <-> 3-oxotetradecanoyl-acp + NADPH in the cytosol. (3R)-3-Hydroxytetradecanoyl-[acyl-carrier-protein]:NADP+ oxidoreductase (EC 1.1.1.100, 2.3.1.85, 2.3.1.86), encoded by QOL33597.1.
- ATP + Acetyl-CoA + H2CO3 -> ADP + Phosphate + H+ + Malonyl-CoA in the cytosol. Acetyl-CoA:carbon-dioxide ligase (ADP-forming) (EC 6.4.1.2), encoded by QOL34804.1 or QOL34804.1.
- H+ + Malonyl-CoA + ACP -> Malonyl-acyl-carrierprotein- + CoA in the cytosol. Malonyl-CoA:[acyl-carrier-protein] S-malonyltransferase (EC 2.3.1.39, 2.3.1.85, 2.3.1.86), no gene assigned.
- (R)-3-Hydroxyoctanoyl-[acyl-carrier protein] + NADP <-> 3-oxooctanoyl-acp + NADPH + H+ in the cytosol. (3R)-3-Hydroxyoctanoyl-[acyl-carrier-protein]:NADP+ oxidoreductase (EC 1.1.1.100, 2.3.1.85, 2.3.1.86), encoded by QOL33597.1.

Genes: QOL33597.1, QOL34743.1, QOL33940.1, QOL34089.1, QOL33944.1, QOL34804.1